Cardiolipin Biosynthesis CL(14:1(9Z)/16:1(9Z)/18:3(9Z,12Z,15Z)/22:1(13Z)) (SMP0097356, PW098379)

Organism: Drosophila melanogaster
Category: Metabolic

Reactions and transport:
1. NADH + Dihydroxyacetone phosphate + Hydrogen Ion => NAD + Glycerol 3-phosphate; catalyst: Glycerol-3-phosphate dehydrogenase [NAD(+)], cytoplasmic (Gpdh)
2. Myristoleoyl-CoA + Glycerol 3-phosphate => Coenzyme A + LPA(14:1(9Z)/0:0); catalyst: BcDNA.GH07066 (mino)
3. LPA(14:1(9Z)/0:0) + Palmitoleyl-CoA => Coenzyme A + PA(14:1(9Z)/16:1(9Z)); catalyst: 1-acyl-sn-glycerol-3-phosphate acyltransferase (Agpat1)
4. Transport: PA(14:1(9Z)/16:1(9Z)) [Mitochondrial Outer Membrane] => PA(14:1(9Z)/16:1(9Z)) [Mitochondrial Inner Membrane]
5. PA(14:1(9Z)/16:1(9Z)) + Cytidine triphosphate => CDP-DG(14:1(9Z)/16:1(9Z)) + Pyrophosphate; catalyst: Phosphatidate cytidylyltransferase (CdsA-RA); EC 2.7.7.41
6. CDP-DG(14:1(9Z)/16:1(9Z)) + Glycerol 3-phosphate => PGP(14:1(9Z)/16:1(9Z)) + Cytidine monophosphate; catalyst: CDP-diacylglycerol--glycerol-3-phosphate 3-phosphatidyltransferase (PL D); EC 2.7.8.5
7. PGP(14:1(9Z)/16:1(9Z)) + Water => PG(14:1(9Z)/16:1(9Z)) + Phosphate; catalyst: Phosphatidylglycerophosphatase and protein-tyrosine phosphatase 1 (PTPMT1)
8. CDP-DG(18:3(9Z,12Z,15Z)/22:1(13Z)) + PG(14:1(9Z)/16:1(9Z)) => CL(14:1(9Z)/16:1(9Z)/18:3(9Z,12Z,15Z)/22:1(13Z)) + Cytidine monophosphate; catalyst: Probable cardiolipin synthase (CMP-forming) (CLS)

Linked pathways:
Glycolysis via Dihydroxyacetone phosphate

Proteins:
Phosphatidate cytidylyltransferase (CdsA-RA, B6IDT4); BcDNA.GH07066 (mino, Q9Y137); 1-acyl-sn-glycerol-3-phosphate acyltransferase (Agpat1, Q9VYJ4); Glycerol-3-phosphate dehydrogenase [NAD(+)], cytoplasmic (Gpdh, Q9VML0); CDP-diacylglycerol--glycerol-3-phosphate 3-phosphatidyltransferase (PL D, Q9VE36); Phosphatidylglycerophosphatase and protein-tyrosine phosphatase 1 (PTPMT1, Q9VCI6); Probable cardiolipin synthase (CMP-forming) (CLS, Q9VBN4)

Metabolites:
CDP-DG(14:1(9Z)/16:1(9Z)); CDP-DG(18:3(9Z,12Z,15Z)/22:1(13Z)); CL(14:1(9Z)/16:1(9Z)/18:3(9Z,12Z,15Z)/22:1(13Z)); Coenzyme A; Cytidine monophosphate; Cytidine triphosphate; Dihydroxyacetone phosphate; Glycerol 3-phosphate; Hydrogen Ion; LPA(14:1(9Z)/0:0); Myristoleoyl-CoA; NAD; NADH; PA(14:1(9Z)/16:1(9Z)); PG(14:1(9Z)/16:1(9Z)); PGP(14:1(9Z)/16:1(9Z)); Palmitoleyl-CoA; Phosphate; Pyrophosphate; Water

Description:
Cardiolipin (CL) is an important component of the inner mitochondrial membrane where it constitutes about 20% of the total lipid composition. It is essential for the optimal function of numerous enzymes that are involved in mitochondrial energy metabolism (Wikipedia). Cardiolipin biosynthesis occurs mainly in the mitochondria, but there also exists an alternative synthesis route for CDP-diacylglycerol that takes place in the endoplasmic reticulum. This second route may supplement this pathway. All membrane-localized enzymes are coloured dark green in the image. First, dihydroxyacetone phosphate (or glycerone phosphate) from glycolysis is used by the cytosolic enzyme glycerol-3-phosphate dehydrogenase [NAD(+)] to synthesize sn-glycerol 3-phosphate. Second, the mitochondrial outer membrane enzyme glycerol-3-phosphate acyltransferase esterifies an acyl-group to the sn-1 position of sn-glycerol 3-phosphate to form 1-acyl-sn-glycerol 3-phosphate (lysophosphatidic acid or LPA). Third, the enzyme 1-acyl-sn-glycerol-3-phosphate acyltransferase converts LPA into phosphatidic acid (PA or 1,2-diacyl-sn-glycerol 3-phosphate) by esterifying an acyl-group to the sn-2 position of the glycerol backbone. PA is then transferred to the inner mitochondrial membrane to continue cardiolipin synthesis. Fourth, magnesium-dependent phosphatidate cytidylyltransferase catalyzes the conversion of PA into CDP-diacylglycerol. Fifth, CDP-diacylglycerol--glycerol-3-phosphate 3-phosphatidyltransferase synthesizes phosphatidylglycerophosphate (PGP). Sixth, phosphatidylglycerophosphatase and protein-tyrosine phosphatase dephosphorylates PGP to form phosphatidylglycerol (PG). Last, cardiolipin synthase catalyzes the synthesis of cardiolipin by transferring a phosphatidyl group from a second CDP-diacylglycerol to PG. It requires a divalent metal cation cofactor.